iCN718 strain model 470.2929: ASN transport
Organism: Acinetobacter baumannii strain 470.2929
3 reactions.

reaction | equation | compartment | EC | gene rule | PMID
ASNt2r: L asparagine reversible transport via proton symport | L-Asparagine [extracellular space] + H+ [extracellular space] => L-Asparagine [cytosol] + H+ [cytosol] | several | - | - | -
ASNabc: L-asparagine transport via ABC system | L-Asparagine [extracellular space] + ATP C10H12N5O13P3 [cytosol] + H2O [cytosol] => ADP C10H12N5O10P2 [cytosol] + L-Asparagine [cytosol] + H+ [cytosol] + Phosphate [cytosol] | several | - | - | -
ASNt4: L-asparagine transport in via sodium symport | L-Asparagine [extracellular space] + Sodium [extracellular space] => L-Asparagine [cytosol] + Sodium [cytosol] | several | - | - | -